The Consensus Genome-Scale Metabolic Model of Yeast (hongzhonglu/digital_cell_course): Biotin metabolism
Organism: Saccharomyces cerevisiae S288C
4 reactions and 3 genes.

1. 8-amino-7-oxononanoate synthase
   H+ + L-alanine + pimeloyl-CoA -> 8-amino-7-oxononanoate + carbon dioxide + coenzyme A  (cytoplasm)
   Evidence: PMID 16269718
   Note: model.S(601,77) curated (PR #222)

2. adenosylmethionine-8-amino-7-oxononanoate transaminase, EC 2.6.1.62
   8-amino-7-oxononanoate + S-adenosyl-L-methionine <-> 7,8-diaminononanoate + S-adenosyl-4-methylthio-2-oxobutanoate  (cytoplasm)
   Genes: BIO3

3. biotin synthase, EC 2.8.1.6
   dethiobiotin + polysulphur <-> biotin + 2 H+  (cytoplasm)
   Genes: BIO2

4. biotin-[acetyl-CoA-carboxylase] ligase, EC 6.3.4.-, 6.3.4.10, 6.3.4.11, 6.3.4.15, 6.3.4.9
   ATP + biotin + H+ -> biotinyl-5'-AMP + diphosphate  (cytoplasm)
   Genes: BPL1
   Evidence: PMID 9688262

Genes: BIO3, BIO2, BPL1